One subsystem of GCA_003697165.2 (dienerlab/2026_strain_course), a genome-scale metabolic model of an organism or community that the file does not name: 41 reactions and 6 genes.

1. Succinyl-CoA:acetyl-CoA C-acyltransferase, EC 2.3.1.16, 2.3.1.9
   CoA + 3-Oxoadipyl-CoA → Acetyl-CoA + Succinyl-CoA  (cytosol)
   Genes: CP033092_2_1500 or CP033092_2_1614 or CP033092_2_4437 or CP033092_2_934

2. acetyl-CoA:propanoyl-CoA 2-C-acetyltransferase, EC 2.3.1.16, 2.3.1.9
   Acetyl-CoA + Propionyl-CoA ⇌ CoA + 2-Methylacetoacetyl-CoA  (cytosol)
   Genes: CP033092_2_1500 or CP033092_2_1614 or CP033092_2_4437 or CP033092_2_934

3. butanoyl-CoA:acetyl-CoA C-butanoyltransferase, EC 2.3.1.16, 2.3.1.9
   Acetyl-CoA + Butyryl-CoA ⇌ CoA + 3-Oxohexanoyl-CoA  (cytosol)
   Genes: CP033092_2_1500 or CP033092_2_1614 or CP033092_2_4437 or CP033092_2_934

4. (S)-Hydroxyhexanoyl-CoA:NAD+ oxidoreductase, EC 1.1.1.35
   NAD + (S)-Hydroxyhexanoyl-CoA ⇌ H+ + NADH + 3-Oxohexanoyl-CoA  (cytosol)
   Genes: CP033092_2_1501 or CP033092_2_4436

5. Octanoyl-CoA:acetyl-CoA C-acyltransferase, EC 2.3.1.16, 2.3.1.9
   Acetyl-CoA + Octanoyl-CoA ⇌ CoA + 3-Oxodecanoyl-CoA  (cytosol)
   Genes: CP033092_2_1500 or CP033092_2_1614 or CP033092_2_4437 or CP033092_2_934

6. (S)-Hydroxydecanoyl-CoA:NAD+ oxidoreductase, EC 1.1.1.35
   NAD + (S)-Hydroxydecanoyl-CoA ⇌ H+ + NADH + 3-Oxodecanoyl-CoA  (cytosol)
   Genes: CP033092_2_1501 or CP033092_2_4436

7. myristoyl-CoA:acetylCoA C-myristoyltransferase, EC 2.3.1.16, 2.3.1.9
   Acetyl-CoA + Myristoyl-CoA ⇌ CoA + 3-Oxopalmitoyl-CoA  (cytosol)
   Genes: CP033092_2_1500 or CP033092_2_1614 or CP033092_2_4437 or CP033092_2_934

8. (S)-3-Hydroxyhexadecanoyl-CoA:NAD+ oxidoreductase, EC 1.1.1.35
   NAD + (S)-3-Hydroxyhexadecanoyl-CoA ⇌ H+ + NADH + 3-Oxopalmitoyl-CoA  (cytosol)
   Genes: CP033092_2_1501 or CP033092_2_4436

9. Decanoyl-CoA:acetyl-CoA C-acyltransferase, EC 2.3.1.16, 2.3.1.9
   Acetyl-CoA + Decanoyl-CoA ⇌ CoA + 3-Oxododecanoyl-CoA  (cytosol)
   Genes: CP033092_2_1500 or CP033092_2_1614 or CP033092_2_4437 or CP033092_2_934

10. (S)-3-Hydroxydodecanoyl-CoA:NAD+ oxidoreductase, EC 1.1.1.35
   NAD + (S)-3-Hydroxydodecanoyl-CoA ⇌ H+ + NADH + 3-Oxododecanoyl-CoA  (cytosol)
   Genes: CP033092_2_1501 or CP033092_2_4436

11. Hexanoyl-CoA:acetyl-CoA C-acyltransferase, EC 2.3.1.16, 2.3.1.9
   Acetyl-CoA + Hexanoyl-CoA ⇌ CoA + 3-Oxooctanoyl-CoA  (cytosol)
   Genes: CP033092_2_1500 or CP033092_2_1614 or CP033092_2_4437 or CP033092_2_934

12. (S)-Hydroxyoctanoyl-CoA:NAD+ oxidoreductase, EC 1.1.1.35
   NAD + (S)-Hydroxyoctanoyl-CoA ⇌ H+ + NADH + 3-Oxooctanoyl-CoA  (cytosol)
   Genes: CP033092_2_1501 or CP033092_2_4436

13. rxn03796, EC 2.3.1.16, 2.3.1.9
   CoA + Benzoyl acetyl-CoA ⇌ H+ + Acetyl-CoA + Benzoyl-CoA  (cytosol)
   Genes: CP033092_2_1500 or CP033092_2_1614 or CP033092_2_4437 or CP033092_2_934

14. Acyl-CoA:acetyl-CoA C-acyltransferase, EC 2.3.1.16, 2.3.1.9
   Acetyl-CoA + Acyl-CoA ⇌ CoA + 3-Oxoacyl-CoA  (cytosol)
   Genes: CP033092_2_1500 or CP033092_2_1614 or CP033092_2_4437 or CP033092_2_934

15. (3S)-3-Hydroxyacyl-CoA:NAD+ oxidoreductase, EC 1.1.1.35
   NAD + (S)-3-Hydroxyacyl-CoA ⇌ H+ + NADH + 3-Oxoacyl-CoA  (cytosol)
   Genes: CP033092_2_1501 or CP033092_2_4436

16. Lauroyl-CoA:acetyl-CoA C-acyltransferase, EC 2.3.1.16, 2.3.1.9
   Acetyl-CoA + Lauroyl-CoA ⇌ CoA + 3-Oxotetradecanoyl-CoA  (cytosol)
   Genes: CP033092_2_1500 or CP033092_2_1614 or CP033092_2_4437 or CP033092_2_934

17. (S)-3-Hydroxytetradecanoyl-CoA:NAD+ oxidoreductase, EC 1.1.1.35
   H+ + NADH + 3-Oxotetradecanoyl-CoA → NAD + (S)-3-Hydroxytetradecanoyl-CoA  (cytosol)
   Genes: CP033092_2_1501 or CP033092_2_4436

18. rxn07681, EC 2.3.1.16, 2.3.1.9
   Acetyl-CoA + OPC6-CoA ⇌ CoA + 3-Oxo-OPC8-CoA  (cytosol)
   Genes: CP033092_2_1500 or CP033092_2_1614 or CP033092_2_4437 or CP033092_2_934

19. rxn07680, EC 1.1.1.35
   NAD + 3-Hydroxy-OPC8-CoA ⇌ H+ + NADH + 3-Oxo-OPC8-CoA  (cytosol)
   Genes: CP033092_2_1501 or CP033092_2_4436

20. rxn07685, EC 2.3.1.16, 2.3.1.9
   Acetyl-CoA + OPC4-CoA ⇌ CoA + 3-Oxo-OPC6-CoA  (cytosol)
   Genes: CP033092_2_1500 or CP033092_2_1614 or CP033092_2_4437 or CP033092_2_934

21. rxn07684, EC 1.1.1.35
   NAD + 3-Hydroxy-OPC6-CoA ⇌ H+ + NADH + 3-Oxo-OPC6-CoA  (cytosol)
   Genes: CP033092_2_1501 or CP033092_2_4436

22. rxn07689, EC 2.3.1.16, 2.3.1.9
   Acetyl-CoA + (+)-7-Isojasmonic acid CoA ⇌ CoA + 3-Oxo-OPC4-CoA  (cytosol)
   Genes: CP033092_2_1500 or CP033092_2_1614 or CP033092_2_4437 or CP033092_2_934

23. rxn07688, EC 1.1.1.35
   NAD + 3-Hydroxy-OPC4-CoA ⇌ H+ + NADH + 3-Oxo-OPC4-CoA  (cytosol)
   Genes: CP033092_2_1501 or CP033092_2_4436

24. rxn07727, EC 2.3.1.16, 2.3.1.9
   Acetyl-CoA + (4Z,7Z,10Z,13Z,16Z,19Z)-Docosahexaenoyl-CoA ⇌ CoA + (6Z,9Z,12Z,15Z,18Z,21Z)-3-Oxotetracosahexa-6,9,12,15,18,21-enoyl-CoA  (cytosol)
   Genes: CP033092_2_1500 or CP033092_2_1614 or CP033092_2_4437 or CP033092_2_934

25. rxn07743, EC 2.3.1.16, 2.3.1.9
   Acetyl-CoA + (4Z,7Z,10Z,13Z,16Z)-Docosapentaenoyl-CoA ⇌ CoA + (6Z,9Z,12Z,15Z,18Z)-3-Oxotetracosapenta-6,9,12,15,18-enoyl-CoA  (cytosol)
   Genes: CP033092_2_1500 or CP033092_2_1614 or CP033092_2_4437 or CP033092_2_934

26. 7-methyl-3-oxo-6-octenoyl-CoA:acetyl-CoA C-acyltransferase, EC 2.3.1.16, 2.3.1.9
   CoA + 7-Methyl-3-oxo-6-octenoyl-CoA ⇌ Acetyl-CoA + 5-Methylhex-4-enoyl-CoA  (cytosol)
   Genes: CP033092_2_1500 or CP033092_2_1614 or CP033092_2_4437 or CP033092_2_934

27. 3-methylcrotonyl-CoA:acetyl-CoA C-acyltransferase, EC 2.3.1.16, 2.3.1.9
   CoA + 5-Methyl-3-oxo-4-hexenoyl-CoA ⇌ H+ + Acetyl-CoA + Dimethylacryloyl-CoA  (cytosol)
   Genes: CP033092_2_1500 or CP033092_2_1614 or CP033092_2_4437 or CP033092_2_934

28. (S)-3-Hydroxybutanoyl-CoA:NAD+ oxidoreductase, EC 1.1.1.35
   NAD + (S)-3-Hydroxybutyryl-CoA ⇌ H+ + NADH + Acetoacetyl-CoA  (cytosol)
   Genes: CP033092_2_1501 or CP033092_2_4436

29. 3alpha,7alpha,24-trihydroxy-5beta-cholestanoyl-CoA:NAD+ oxidoreductase, EC 1.1.1.35
   NAD + 3alpha,7alpha,24-Trihydroxy-5beta-cholestanoyl-CoA ⇌ H+ + NADH + 3alpha,7alpha-Dihydroxy-5beta-24-oxocholestanoyl-CoA  (cytosol)
   Genes: CP033092_2_1501 or CP033092_2_4436

30. acetyl-CoA C-acyltransferase, putative / 3-ketoacyl-CoA thiolase, putative, EC 2.3.1.16, 2.3.1.9
   CoA + 3alpha,7alpha-Dihydroxy-5beta-24-oxocholestanoyl-CoA → Propionyl-CoA + Chenodeoxyglycocholoyl-CoA  (cytosol)
   Genes: CP033092_2_1500 or CP033092_2_1614 or CP033092_2_4437 or CP033092_2_934

31. 3alpha,7alpha,12alpha-trihydroxy-5beta-cholanoyl-CoA:propanoyl-CoA C-acyltransferase, EC 2.3.1.176
   Propionyl-CoA + Choloyl-CoA ⇌ CoA + 3alpha,7alpha,12alpha-Trihydroxy-5beta-24-oxocholestanoyl-CoA  (cytosol)
   Genes: CP033092_2_1614 or CP033092_2_4437 or CP033092_2_934

32. 3alpha,7alpha,12alpha,24-tetrahydroxy-5beta-cholestanoyl-CoA:NAD+ oxidoreductase, EC 1.1.1.35
   NAD + 3alpha,7alpha,12alpha,24-Tetrahydroxy-5beta-cholestanoyl-CoA ⇌ H+ + NADH + 3alpha,7alpha,12alpha-Trihydroxy-5beta-24-oxocholestanoyl-CoA  (cytosol)
   Genes: CP033092_2_1501 or CP033092_2_4436

33. 3alpha,7alpha,12alpha,24-tetrahydroxy-5beta-cholestanoyl-CoA:NAD+ oxidoreductase, EC 1.1.1.35
   NAD + (24R,25R)-3alpha,7alpha,12alpha,24-Tetrahydroxy-5beta-cholestan-26- oyl-CoA ⇌ H+ + NADH + 3alpha,7alpha,12alpha-Trihydroxy-5beta-24-oxocholestanoyl-CoA  (cytosol)
   Genes: CP033092_2_1501 or CP033092_2_4436

34. 4,8,12-Trimethyltridecanoyl-CoA:propanoyl-CoA C2-4,8,12-trimethyltridecanoyltransferase, EC 2.3.1.176
   Propionyl-CoA + 4,8,12-Trimethyltridecanoyl-CoA ⇌ CoA + 3-Oxopristanoyl-CoA  (cytosol)
   Genes: CP033092_2_1614 or CP033092_2_4437 or CP033092_2_934

35. Propanoyl-CoA:acetyl-CoA C-acyltransferase, EC 2.3.1.176
   Propionyl-CoA + Chenodeoxycholoyl-CoA ⇌ CoA + 3alpha,7alpha-Dihydroxy-5beta-24-oxocholestanoyl-CoA  (cytosol)
   Genes: CP033092_2_1614 or CP033092_2_4437 or CP033092_2_934

36. (3S)-3-Hydroxyacyl-CoA:NAD+ oxidoreductase, EC 1.1.1.35
   NAD + (Hydroxymethylphenyl)succinyl-CoA ⇌ H+ + NADH + Benzoylsuccinyl-CoA  (cytosol)
   Genes: CP033092_2_1501 or CP033092_2_4436

37. (S)-3-hydroxyacyl-CoA:NAD+ oxidoreductase, EC 1.1.1.35
   H+ + NADH + 3-Oxoadipyl-CoA → NAD + (3S)-3-Hydroxyadipyl-CoA  (cytosol)
   Genes: CP033092_2_1501 or CP033092_2_4436

38. 3-hydroxy-5-methylhex-4-enoyl-CoA:NAD+ oxidoreductase, EC 1.1.1.35
   NAD + 3-Hydroxy-5-methylhex-4-enoyl-CoA ⇌ H+ + NADH + 5-Methyl-3-oxo-4-hexenoyl-CoA  (cytosol)
   Genes: CP033092_2_1501 or CP033092_2_4436

39. 3-hydroxyacyl-CoA dehydrogenase (3-oxooctadecanoyl-CoA), EC 1.1.1.35
   NAD + (S)-3-Hydroxyoctadecanoyl-CoA → H+ + NADH + 3-Oxostearoyl-CoA  (cytosol)
   Genes: CP033092_2_1501 or CP033092_2_4436

40. 3-ketoacyl-CoA thiolase, EC 2.3.1.16, 2.3.1.9
   CoA + 3-Oxostearoyl-CoA → H+ + Acetyl-CoA + Palmitoyl-CoA  (cytosol)
   Genes: CP033092_2_1500 or CP033092_2_1614 or CP033092_2_4437 or CP033092_2_934

41. 3-Hydroxy-2-methylpropanoate:NAD+ oxidoreductase, EC 1.1.1.35
   NAD + (2R)-3-hydroxy-2-methylpropanoate ⇌ H+ + NADH + (2S)-2-methyl-3-oxopropanoate  (cytosol)
   Genes: CP033092_2_1501 or CP033092_2_4436

Genes: CP033092_2_1500, CP033092_2_1614, CP033092_2_4437, CP033092_2_934, CP033092_2_1501, CP033092_2_4436

Subsystem: cholesterol degradation to androstenedione I (cholesterol oxidase)